One subsystem of Lactobacillus plantarum strain Lp1612 (Tjmoutinho/Lactobacillus), a genome-scale metabolic model of Lactiplantibacillus plantarum: 8 reactions and 9 genes.
The model file names no subsystems; reactions are grouped by the subsystem or pathway that their identifiers have in BiGG, VMH, KEGG or MetaCyc, so a group may be only a fragment of its pathway.

1. Nicotinamide amidohydrolase, EC 3.5.1.19, 3.5.1.4
   H2O + Nicotinamide -> NH3 + Niacin  (cytosol)
   Genes: 1590_._181_._peg_._2199

2. Nicotinate D-ribonucleotide:diphosphate phosphoribosyltransferase, EC 2.4.2.11
   PPi + Nicotinate ribonucleotide <-> PRPP + Niacin  (cytosol)
   Genes: 1590_._181_._peg_._2333 or 1590_._181_._peg_._2691

3. Nicotinate-nucleotide:pyrophosphate phosphoribosyltransferase (carboxylating), EC 2.4.2.19
   H+ + PRPP + Quinolinate -> CO2 + PPi + Nicotinate ribonucleotide  (cytosol)
   Genes: 1590_._181_._peg_._940

4. ATP:nicotinamide-nucleotide adenylyltransferase, EC 2.7.7.1, 2.7.7.18
   ATP + Nicotinate ribonucleotide <-> PPi + Deamido-NAD  (cytosol)
   Genes: 1590_._181_._peg_._1629 or 1590_._181_._peg_._1629

5. deamido-NAD+:ammonia ligase (AMP-forming), EC 6.3.1.5, 6.3.5.1
   ATP + NH3 + Deamido-NAD -> NAD + PPi + AMP + 2 H+  (cytosol)
   Genes: 1590_._181_._peg_._2690

6. ATP:N-ribosylnicotinamide 5'-phosphotransferase, EC 2.7.1.22
   ATP + N-Ribosylnicotinamide <-> ADP + H+ + Nicotinamide ribonucleotide  (cytosol)
   Genes: 1590_._181_._peg_._1028 or 1590_._181_._peg_._1191

7. ATP:nicotinamide-nucleotide adenylyltransferase, EC 2.7.7.1, 2.7.7.18
   ATP + Nicotinamide ribonucleotide <-> NAD + PPi  (cytosol)
   Genes: 1590_._181_._peg_._1629

8. ATP:NAD+ 2'-phosphotransferase, EC 2.7.1.23
   ATP + NAD <-> NADP + ADP + H+  (cytosol)
   Genes: 1590_._181_._peg_._2370

Genes: 1590_._181_._peg_._940, 1590_._181_._peg_._2199, 1590_._181_._peg_._1629, 1590_._181_._peg_._2333, 1590_._181_._peg_._2691, 1590_._181_._peg_._1028, 1590_._181_._peg_._1191, 1590_._181_._peg_._2370, 1590_._181_._peg_._2690

Subsystem: Nicotinate and nicotinamide metabolism